Cardiolipin Biosynthesis CL(12:0/14:0/18:0/28:0) (SMP0005469, PW006267)

Organism: Saccharomyces cerevisiae
Category: Metabolite Pathway / Metabolic

Summary:
The biosynthesis of cardiolipin (CL) begins in the endoplasmic reticulum. Glycerone phosphate interacts with an NADPH resulting in the release of NADP and glycerol 3-phosphate. Glycerol 3-phosphate reacts with glycerol-3-phosphate O-acyltransferase resulting in the release of 1-acyl-sn-glycerol 3-phosphate (lysophosphatidic acid or LysoPA). The resulting compound reacts with an acyl-CoA via lysophosphatidate acyltransferase, resulting in the release of a phosphatidic acid (PA or 1,2-diacyl-sn-glycerol 3-phosphate). Phosphatidic acid is transported to the mitochondrial outer membrane. Once in, it gets transported into the mitochondrial inner membrane. The phosphatidic acid reacts with cytidine triphosphate through a phosphatidate cytidyltransferase resulting in the release of a CDP-diacylglycerol (CDP-DG). The resulting compound reacts with a glycerol 3-phosphate through a CDP-diacylglycerol-glycerol-3-phosphate 3-phosphatidyltransferase resulting in the release of cytidine monophosphate and phosphatidylglycerophosphate (PGP). PGP reacts with phosphatidylglycerophosphatase GEP4 resulting in the release of phosphatidylglycerol (PG). PG reacts with a CDP-DG through a cardiolipin synthase resulting in the release of CL and cytidine monophosphate. Cardiolipin remodelling begins with the removal of an acyl chain to form 1-monolysocardiolipin (1-MLCL) via the lipase Cld1p. This is followed by the enzyme Taz1p transferring an acyl chain from a phospholipid (e.g. phosphatidylcholine) to reform cardiolipin.

Steps:
1. Hydrogen Ion + Glycerone phosphate + NADPH => NADP + Glycerol 3-phosphate
2. (2E)-Hexadecenoyl-CoA + Glycerol 3-phosphate => Coenzyme A + 1-palmitoylglycerol 3-phosphate; catalyst: Glycerol-3-phosphate O-acyltransferase (GPT2, SCT1)
3. Palmityl-CoA + 1-palmitoylglycerol 3-phosphate => Coenzyme A + PA(12:0/14:0); catalyst: oleoyl-CoA: lysophosphatidate acyltransferase (LOA1, ALE1, TGL4, SLC1, TGL5)
4. Transport: PA(12:0/14:0) [Mitochondrial Outer Membrane] => PA(12:0/14:0) [Inner Membrane]; transporter: Ups1/Mdm35p heterodimer (UPS1, MDM35)
5. Transport: PA(12:0/14:0) [Endoplasmic Reticulum] => PA(12:0/14:0) [Mitochondrial Outer Membrane]; transporter: ERMES COMPLEX (MMM1, MDM12, MDM10, MDM34)
6. Cytidine triphosphate + Hydrogen Ion + PA(12:0/14:0) => CDP-DG(12:0/14:0) + Pyrophosphate; catalyst: Phosphatidate cytidylyltransferase (CDS1, TAM41); EC 2.7.7.41
7. CDP-DG(12:0/14:0) + Glycerol 3-phosphate => Cytidine monophosphate + PGP(16:0/16:0) + Hydrogen Ion; catalyst: CDP-diacylglycerol--glycerol-3-phosphate 3-phosphatidyltransferase (PGS1); EC 2.7.8.5
8. Water + PGP(16:0/16:0) => PG(16:0/16:0) + Phosphate; catalyst: Phosphatidylglycerophosphatase GEP4, mitochondrial (GEP4); EC 3.1.3.27
9. PG(16:0/16:0) + CDP-DG(18:0/28:0) => Cytidine monophosphate + CL(12:0/14:0/18:0/28:0) + Hydrogen Ion; catalyst: Cardiolipin synthase (CMP-forming) (CRD1); EC 2.7.8.41
10. CL(12:0/14:0/18:0/28:0) => CL(12:0/14:0/18:0/28:0) (the change is not specified)
11. CL(12:0/14:0/18:0/28:0) => 1-MLCL(0:0/12:0/14:0/18:0); catalyst: lipase Cldp1 (CENPK1137D_3078)
12. 1-MLCL(0:0/12:0/14:0/18:0) => 2-MLCL(12:0/14:0/18:0/0:0)
13. 2-MLCL(12:0/14:0/18:0/0:0) => 2-MLCL(12:0/14:0/18:0/0:0) (the change is not specified)
14. 2-MLCL(12:0/14:0/18:0/0:0) => CL(12:0/14:0/18:0/28:0); catalyst: transacylase Taz1p (CENPK1137D_1833)

Proteins:
Glycerol-3-phosphate O-acyltransferase 2 (GPT2, P36148); Glycerol-3-phosphate O-acyltransferase 1 (SCT1, P32784); acyl-CoA:lyso-phospholipid acyltransferase (ALE1, Q08548); Probable 1-acyl-sn-glycerol-3-phosphate acyltransferase (SLC1, P33333); Lipase 4 (TGL4, P36165); Lysophosphatidic acid:oleoyl-CoA acyltransferase 1 (LOA1, Q06508); Lipase 5 (TGL5, Q12043); CDP-diacylglycerol--glycerol-3-phosphate 3-phosphatidyltransferase (PGS1, P25578); Phosphatidate cytidylyltransferase, mitochondrial (TAM41, P53230); Phosphatidylglycerophosphatase GEP4, mitochondrial (GEP4, P38812); Protein UPS1, mitochondrial (UPS1, Q05776); Mitochondrial distribution and morphology protein 34 (MDM34, P53083); Phosphatidate cytidylyltransferase (CDS1, P38221); Mitochondrial distribution and morphology protein 35 (MDM35, O60200); Maintenance of mitochondrial morphology protein 1 (MMM1, P41800); Mitochondrial distribution and morphology protein 10 (MDM10, P18409); Mitochondrial distribution and morphology protein 12 (MDM12, Q92328); Cardiolipin synthase (CMP-forming) (CRD1, Q07560); lipase Cldp1 (CENPK1137D_3078, N1P9W4); transacylase Taz1p (CENPK1137D_1833, N1NWI7)

Metabolites:
(2E)-Hexadecenoyl-CoA; 1-MLCL(0:0/12:0/14:0/18:0); 1-palmitoylglycerol 3-phosphate; 2-MLCL(12:0/14:0/18:0/0:0); CDP-DG(12:0/14:0); CDP-DG(18:0/28:0); CL(12:0/14:0/18:0/28:0); Coenzyme A; Cytidine monophosphate; Cytidine triphosphate; Glycerol 3-phosphate; Glycerone phosphate; Hydrogen Ion; NADP; NADPH; PA(12:0/14:0); PG(16:0/16:0); PGP(16:0/16:0); Palmityl-CoA; Phosphate; Pyrophosphate; Water

References:
PMID 8196651, PMID 7961476, PMID 15210723, PMID 7476212, PMID 8789261, PMID 9169874, PMID 11544256, PMID 8196765, PMID 24374639, PMID 7608137, PMID 1332308, PMID 8972579, PMID 8203164